De Novo Triacylglycerol Biosynthesis TG(20:4(8Z,11Z,14Z,17Z)/20:5(5Z,8Z,11Z,14Z,17Z)/22:6(4Z,7Z,10Z,13Z,16Z,19Z)) (SMP0076883, PW077899)

Organism: Bos taurus
Category: Metabolic
Propagated by homology from PW026877

Summary:
A triglyceride (TG, triacylglycerol, TAG, or triacylglyceride) is an ester derived from glycerol and three fatty acids. Triglycerides are the main constituents of body fat in humans and other animals, as well as vegetable fat. They are also present in the blood to enable the bidirectional transference of adipose fat and blood glucose from the liver, and are a major component of human skin oils (Wikipedia). De novo biosynthesis of triglycerides is also known as the phosphatidic acid pathway, and it is mainly associated with the liver and adipose tissue. All membrane-localized enzymes are coloured dark green in the image. First, dihydroxyacetone phosphate (or glycerone phosphate) from glycolysis is used by the cytosolic enzyme glycerol-3-phosphate dehydrogenase [NAD(+)] to synthesize sn-glycerol 3-phosphate. Second, the mitochondrial outer membrane enzyme glycerol-3-phosphate acyltransferase esterifies an acyl-group to the sn-1 position of sn-glycerol 3-phosphate to form 1-acyl-sn-glycerol 3-phosphate (lysophosphatidic acid or LPA). The next three steps are localized to the endoplasmic reticulum membrane. The enzyme 1-acyl-sn-glycerol-3-phosphate acyltransferase converts LPA into phosphatidic acid (1,2-diacyl-sn-glycerol 3-phosphate) by esterifying an acyl-group to the sn-2 position of the glycerol backbone. Next, magnesium-dependent phosphatidate phosphatase catalyzes the conversion of phosphatidic acid into diacylglycerol. Last, the enzyme diacylglycerol O-acyltransferase synthesizes triacylglycerol from diacylglycerol and a fatty acyl-CoA.

Reactions and transport:
1. NADH + Dihydroxyacetone phosphate + Hydrogen Ion => NAD + Glycerol 3-phosphate; catalyst: Glycerol-3-phosphate dehydrogenase [NAD(+)], cytoplasmic (GPD1)
2. Eicosatetraenoyl-CoA + Glycerol 3-phosphate => Coenzyme A + LPA(20:4(8Z,11Z,14Z,17Z)/0:0); catalyst: Dihydroxyacetone phosphate acyltransferase (GNPAT)
3. Transport: LPA(20:4(8Z,11Z,14Z,17Z)/0:0) [Mitochondrial Outer Membrane] => LPA(20:4(8Z,11Z,14Z,17Z)/0:0) [Endoplasmic Reticulum Membrane]
4. Eicosapentaenoyl-CoA + LPA(20:4(8Z,11Z,14Z,17Z)/0:0) => Coenzyme A + PA(20:4(8Z,11Z,14Z,17Z)/20:5(5Z,8Z,11Z,14Z,17Z)); catalyst: 1-acyl-sn-glycerol-3-phosphate acyltransferase alpha (AGPAT1)
5. Water + PA(20:4(8Z,11Z,14Z,17Z)/20:5(5Z,8Z,11Z,14Z,17Z)) => DG(20:4(8Z,11Z,14Z,17Z)/20:5(5Z,8Z,11Z,14Z,17Z)/0:0) + Phosphate; catalyst: Lipin 1 (LPIN1)
6. Docosahexaenoyl-CoA + DG(20:4(8Z,11Z,14Z,17Z)/20:5(5Z,8Z,11Z,14Z,17Z)/0:0) => Coenzyme A + TG(20:4(8Z,11Z,14Z,17Z)/20:5(5Z,8Z,11Z,14Z,17Z)/22:6(4Z,7Z,10Z,13Z,16Z,19Z)); catalyst: Diacylglycerol O-acyltransferase 1 (DGAT1)

Linked pathways:
Glycolysis via Dihydroxyacetone phosphate

Proteins:
Glycerol-3-phosphate dehydrogenase [NAD(+)], cytoplasmic (GPD1, Q5EA88); Dihydroxyacetone phosphate acyltransferase (GNPAT, A4IF87); Lipin 1 (LPIN1, E1BPE8); Diacylglycerol O-acyltransferase 1 (DGAT1, Q8MK44); 1-acyl-sn-glycerol-3-phosphate acyltransferase alpha (AGPAT1, Q95JH2)

Metabolites:
Coenzyme A; DG(20:4(8Z,11Z,14Z,17Z)/20:5(5Z,8Z,11Z,14Z,17Z)/0:0); Dihydroxyacetone phosphate; Docosahexaenoyl-CoA; Eicosapentaenoyl-CoA; Eicosatetraenoyl-CoA; Glycerol 3-phosphate; Hydrogen Ion; LPA(20:4(8Z,11Z,14Z,17Z)/0:0); NAD; NADH; PA(20:4(8Z,11Z,14Z,17Z)/20:5(5Z,8Z,11Z,14Z,17Z)); Phosphate; TG(20:4(8Z,11Z,14Z,17Z)/20:5(5Z,8Z,11Z,14Z,17Z)/22:6(4Z,7Z,10Z,13Z,16Z,19Z)); Water

References:
PMID 8944226